# Cardiolipin Biosynthesis CL(8:0/11:0/a-13:0/a-25:0) (SMP0669088)

Organism: Rattus norvegicus
Category: Metabolite Pathway / Metabolic
Propagated by homology from SMP0227736

## Summary
Cardiolipin (CL) is an important component of the inner mitochondrial membrane where it constitutes about 20% of the total lipid composition. It is essential for the optimal function of numerous enzymes that are involved in mitochondrial energy metabolism (Wikipedia). Cardiolipin biosynthesis occurs mainly in the mitochondria, but there also exists an alternative synthesis route for CDP-diacylglycerol that takes place in the endoplasmic reticulum. This second route may supplement this pathway. All membrane-localized enzymes are coloured dark green in the image. First, dihydroxyacetone phosphate (or glycerone phosphate) from glycolysis is used by the cytosolic enzyme glycerol-3-phosphate dehydrogenase [NAD(+)] to synthesize sn-glycerol 3-phosphate. Second, the mitochondrial outer membrane enzyme glycerol-3-phosphate acyltransferase esterifies an acyl-group to the sn-1 position of sn-glycerol 3-phosphate to form 1-acyl-sn-glycerol 3-phosphate (lysophosphatidic acid or LPA). Third, the enzyme 1-acyl-sn-glycerol-3-phosphate acyltransferase converts LPA into phosphatidic acid (PA or 1,2-diacyl-sn-glycerol 3-phosphate) by esterifying an acyl-group to the sn-2 position of the glycerol backbone. PA is then transferred to the inner mitochondrial membrane to continue cardiolipin synthesis. Fourth, magnesium-dependent phosphatidate cytidylyltransferase catalyzes the conversion of PA into CDP-diacylglycerol. Fifth, CDP-diacylglycerol--glycerol-3-phosphate 3-phosphatidyltransferase synthesizes phosphatidylglycerophosphate (PGP). Sixth, phosphatidylglycerophosphatase and protein-tyrosine phosphatase dephosphorylates PGP to form phosphatidylglycerol (PG). Last, cardiolipin synthase catalyzes the synthesis of cardiolipin by transferring a phosphatidyl group from a second CDP-diacylglycerol to PG. It requires a divalent metal cation cofactor.

## References
PMID 15057822, PMID 22673903, PMID 15489334, PMID 15632090